Steroid degradation in Xenorhabdus nematophila (strain ATCC 19061 / DSM 3370 / LMG 1036 / NCIB 9965 / AN6)
Subsystem of Path2Models BMID000000141223, a genome-scale metabolic model of Xenorhabdus nematophila (strain ATCC 19061 / DSM 3370 / LMG 1036 / NCIB 9965 / AN6). It holds 6 reactions and 2 genes.
The model assigns no subsystems; reactions are grouped by the KEGG pathway of their KEGG reaction, so a group may be only a fragment of its pathway. Arrows are two-way because the pipeline did not curate directions.

- H2O + 3-Hydroxy-5,9,17-trioxo-4,5:9,10-disecoandrosta-1(10),2-dien-4-oate <-> H(+) + 2-Hydroxy-cis-hex-2,4-dienoate + 9,17-dioxo-1,2,3,4,10,19-hexanorandrostan-5-oate in the intracellular. 4,5:9,10-diseco-3-hydroxy-5,9,17-trioxoandrosta-1(10),2-diene-4-oate hydrolase ( (2Z,4Z)-2-hydroxyhexa-2,4-dienoate-forming) (EC 3.7.1.17), no gene assigned.
- H(+) + 3-Hydroxy-5,9,17-trioxo-4,5:9,10-disecoandrosta-1(10),2-dien-4-oate <-> 3,4-dihydroxy-9,10-secoandrosta-1,3,5(10)-triene-9,17-dione + dioxygen in the intracellular. 3,4-Dihydroxy-9,10-secoandrosta-1,3,5(10)-triene-9,17-dione:oxygen 4,5-oxidoreductase (decyclizing) (EC 1.13.11.25), no gene assigned.
- H(+) + H2O + 3,4-dihydroxy-9,10-secoandrosta-1,3,5(10)-triene-9,17-dione + flavin mononucleotide <-> FMNH2 + dioxygen + 3-hydroxy-9,10-secoandrosta-1,3,5(10)-triene-9,17-dione in the intracellular. 3-hydroxy-9,10-secoandrosta-1,3,5(10)-triene-9,17-dione,FMNH2:oxygen oxidoreductase (EC 1.14.14.12), encoded by MetaCyc_GHY4_449_MONOMER.
- 3-hydroxy-9,10-secoandrosta-1,3,5(10)-triene-9,17-dione <-> 9alpha-hydroxyandrosta-1,4-diene-3,17-dione in the intracellular. R09885, no gene assigned.
- H2O + 9alpha-hydroxyandrosta-1,4-diene-3,17-dione + NAD(+) <-> H(+) + NADH(2-) + androsta-1,4-diene-3,17-dione + dioxygen in the intracellular. androsta-1,4-diene-3,17-dione,NADH:oxygen oxidoreductase (9alpha-hydroxylating) (EC 1.14.13.142), encoded by MetaCyc_GHY4_4588_MONOMER.
- androstenedione + an oxidized electron acceptor <-> AH2 + androsta-1,4-diene-3,17-dione in the intracellular. androstenedione:acceptor Delta1-oxidoreductase (EC 1.3.99.4), no gene assigned.

Genes: MetaCyc_GHY4_449_MONOMER, MetaCyc_GHY4_4588_MONOMER